Path2Models BMID000000141701: Propanoate metabolism
Organism: Rickettsia massiliae str. AZT80
3 reactions and 4 genes.
The model assigns no subsystems; reactions are grouped by the KEGG pathway of their KEGG reaction, so a group may be only a fragment of its pathway. Arrows are two-way because the pipeline did not curate directions.

reaction | equation | compartment | EC | gene rule | PMID
Propanoyl-CoA:carbon-dioxide ligase (ADP-forming) | H(+) + (S)-methylmalonyl-CoA(5-) + ADP + phosphate <=> ATP + bicarbonate + propionyl-CoA(4-) | intracellular | 6.4.1.3 | RMB_03180 or RMB_03185 | -
Succinate:CoA ligase (ADP-forming) | ADP + phosphate + succinyl-CoA(5-) <=> CoA + succinate(2-) + ATP | intracellular | 6.2.1.4, 6.2.1.5 | RMB_05040 or RMB_05045 | -
Succinate:CoA ligase (GDP-forming) | H(+) + CoA + succinate(2-) + GTP <=> GDP(2-) + phosphate + succinyl-CoA(5-) | intracellular | 6.2.1.4 | RMB_05040 or RMB_05045 | -

Genes: RMB_05040, RMB_05045, RMB_03180, RMB_03185